One subsystem of bin14_IDBA_re-assembly_contigs.fa_assembly.RAST.mdl (vicru93/Community-scale-metabolic-modelling-in-AD), a genome-scale metabolic model of an organism or community that the file does not name: 6 reactions and 2 genes.
The model file names no subsystems; reactions are grouped by the subsystem or pathway that their identifiers have in BiGG, VMH, KEGG or MetaCyc, so a group may be only a fragment of its pathway.

1. 1-Deoxy-D-xylulose kinase, EC 2.7.1.-
   ATP + 1-Deoxy-D-xylulose => ADP + H+ + 1-deoxy-D-xylulose5-phosphate  (cytosol)
   Genes: bin14_IDBA_re-assembly_contigs.fa_assembly.RAST.CDS.1013 and bin14_IDBA_re-assembly_contigs.fa_assembly.RAST.CDS.1013_mRNA

2. 2-octaprenyl-6-methoxyphenol hydroxylase (anaerobic)
   2-Octaprenyl-6-methoxyphenol + 3 H2O + 2 ATP + NAD => 2-Octaprenyl-6-methoxy-1,4-benzoquinol + NADH + 2 ADP + 2 Phosphate + 3 H+  (cytosol)

3. protoporphyrinogen oxidase (anaerobic), EC 1.3.3.4
   ProtoporphyrinogenIX + 3 Fumarate => 3 Succinate + Protoporphyrin  (cytosol)

4. 2-Octaprenyl-3-methyl-6-methoxy-1,4-benzoquinol hydroxylase (anaerobic)
   2-Octaprenyl3-methyl-6-methoxy- 1,4-benzoquinol + 3 H2O + 2 ATP + NAD => NADH + 2 ADP + 2 Phosphate + 3 H+ + 2-Octaprenyl-3-methyl-5-hydroxy-6-methoxy-1,4-benzoquinol  (cytosol)

5. 2-Octaprenylphenol hydroxylase (anaerobic)
   2-Octaprenylphenol + 3 H2O + 2 ATP + NAD => 2-Octaprenyl-6-hydroxyphenol + NADH + 2 ADP + 2 Phosphate + 3 H+  (cytosol)

6. Fe(III) reduction
   FADH2 + 2 fe3 => FAD + 3 H+ + 2 Fe2+  (cytosol)

Subsystem: Cofactor and Prosthetic Group Biosynthesis